SRR9220227.asm1 (Gibbons-Lab/2021_microbiome_course_data): Propanoate metabolism
Organism: an organism or community that the file does not name
6 reactions and 6 genes.
The model file names no subsystems; reactions are grouped by the subsystem or pathway that their identifiers have in BiGG, VMH, KEGG or MetaCyc, so a group may be only a fragment of its pathway.

reaction | equation | compartment | EC | gene rule | PMID
Acetyl-CoA synthase (propionate) | ATP + CoA + Propionate (n-C3:0) => AMP + Propanoyl-CoA + Diphosphate | cytosol | 6.2.1.17 | k141_478_231 or k141_501_32 or k141_702_21 | -
PACPT_1 | CoA + Propionyladenylate <=> AMP + Propanoyl-CoA | cytosol | - | k141_478_231 or k141_850_5 | -
Propionyl-CoA carboxylase | ATP + Bicarbonate + Propanoyl-CoA => ADP + H+ + (S)-Methylmalonyl-CoA + Phosphate | cytosol | 6.4.1.3 | k141_53_155 | -
PPNDH2 | FAD + Propanoyl-CoA <=> FADH2 + Propenoyl-CoA | cytosol | - | k141_517_12 | -
APAT_1 | ATP + Propionate (n-C3:0) <=> Propionyladenylate + Diphosphate | cytosol | - | k141_478_231 or k141_850_5 | -
(S)-Methylmalonate semialdehyde:NAD+ oxidoreductase (CoA-propanoylating) | CoA + (S)-Methylmalonate semialdehyde + NAD+ => CO2 + NADH + Propanoyl-CoA | cytosol | 1.2.1.27 | k141_517_12 | -

Genes: k141_478_231, k141_501_32, k141_702_21, k141_850_5, k141_517_12, k141_53_155